A KEGG organism pathway
Organism: Shewanella sp. FDAARGOS_354 (Prokaryotes > Bacteria > other Gammaproteobacteria > Shewanella)
Derived from the reference map by orthology, which does not show that the pathway is active here.

Reaction sequence 1:
1) Pyruvate => (S)-2-Acetolactate. (S)-2-Acetolactate + CO2 <=> 2 Pyruvate (R00226, EC 2.2.1.6). Catalysed by acetolactate synthase I/II/III large subunit: CEQ32_03780, CEQ32_18220; acetolactate synthase I/III small subunit: CEQ32_03775; acetolactate synthase II small subunit: CEQ32_18225.
2) (S)-2-Acetolactate <=> 3-Hydroxy-3-methyl-2-oxobutanoic acid (R05071, EC 1.1.1.86). Catalysed by ketol-acid reductoisomerase: CEQ32_18205.
3) 3-Hydroxy-3-methyl-2-oxobutanoic acid => (R)-2,3-Dihydroxy-3-methylbutanoate. (R)-2,3-Dihydroxy-3-methylbutanoate + NADP+ <=> 3-Hydroxy-3-methyl-2-oxobutanoic acid + NADPH + H+ (R04440, EC 1.1.1.86). Catalysed by ketol-acid reductoisomerase: CEQ32_18205.
Alternative to steps 2-3: (S)-2-Acetolactate => (R)-2,3-Dihydroxy-3-methylbutanoate. (R)-2,3-Dihydroxy-3-methylbutanoate + NADP+ <=> (S)-2-Acetolactate + NADPH + H+ (R04439, EC 1.1.1.86). Catalysed by ketol-acid reductoisomerase: CEQ32_18205.
4) (R)-2,3-Dihydroxy-3-methylbutanoate => 3-Methyl-2-oxobutanoic acid. (R)-2,3-Dihydroxy-3-methylbutanoate <=> 3-Methyl-2-oxobutanoic acid + H2O (R04441, EC 4.2.1.9). Catalysed by dihydroxy-acid dehydratase: CEQ32_18230.
5) 3-Methyl-2-oxobutanoic acid <=> L-Valine. L-Valine + 2-Oxoglutarate <=> 3-Methyl-2-oxobutanoic acid + L-Glutamate (R01214, EC 2.6.1.42). Catalysed by branched-chain amino acid aminotransferase: CEQ32_14325.
6) New starting compound: 2-Oxobutanoate => (S)-2-Aceto-2-hydroxybutanoate. Pyruvate + 2-Oxobutanoate <=> (S)-2-Aceto-2-hydroxybutanoate + CO2 (R08648, EC 2.2.1.6). Catalysed by acetolactate synthase I/II/III large subunit: CEQ32_03780, CEQ32_18220; acetolactate synthase I/III small subunit: CEQ32_03775; acetolactate synthase II small subunit: CEQ32_18225.
7) (S)-2-Aceto-2-hydroxybutanoate <=> (R)-3-Hydroxy-3-methyl-2-oxopentanoate (R05069, EC 1.1.1.86). Catalysed by ketol-acid reductoisomerase: CEQ32_18205.
8) (R)-3-Hydroxy-3-methyl-2-oxopentanoate => (R)-2,3-Dihydroxy-3-methylpentanoate. (R)-2,3-Dihydroxy-3-methylpentanoate + NADP+ <=> (R)-3-Hydroxy-3-methyl-2-oxopentanoate + NADPH + H+ (R05068, EC 1.1.1.86). Catalysed by ketol-acid reductoisomerase: CEQ32_18205.
9) (R)-2,3-Dihydroxy-3-methylpentanoate => (S)-3-Methyl-2-oxopentanoic acid. (R)-2,3-Dihydroxy-3-methylpentanoate <=> (S)-3-Methyl-2-oxopentanoic acid + H2O (R05070, EC 4.2.1.9). Catalysed by dihydroxy-acid dehydratase: CEQ32_18230.
10) (S)-3-Methyl-2-oxopentanoic acid <=> L-Isoleucine. L-Isoleucine + 2-Oxoglutarate <=> (S)-3-Methyl-2-oxopentanoic acid + L-Glutamate (R02199, EC 2.6.1.42). Catalysed by branched-chain amino acid aminotransferase: CEQ32_14325.

Reaction sequence 2:
1) Oxaloacetate + Acetyl-CoA => Citrate. Citrate + CoA <=> Acetyl-CoA + H2O + Oxaloacetate (R00351, EC 2.3.3.1, 2.3.3.5). Catalysed by citrate synthase: gltA (CEQ32_06645); 2-methylcitrate synthase: CEQ32_14305.
2) Citrate => Isocitrate. Citrate <=> cis-Aconitate + H2O (R01325, EC 4.2.1.3). Catalysed by aconitate hydratase 2 / 2-methylisocitrate dehydratase: acnB (CEQ32_13930). Then: Isocitrate <=> cis-Aconitate + H2O (R01900, EC 4.2.1.3). Catalysed by aconitate hydratase 2 / 2-methylisocitrate dehydratase: acnB. Alternatively: Citrate <=> Isocitrate (R01324, EC 4.2.1.3). Catalysed by aconitate hydratase 2 / 2-methylisocitrate dehydratase: acnB.
3) Isocitrate => 2-Oxoglutarate. Isocitrate + NADP+ <=> Oxalosuccinate + NADPH + H+ (R01899, EC 1.1.1.42). Catalysed by isocitrate dehydrogenase: CEQ32_03030. Then: Oxalosuccinate <=> 2-Oxoglutarate + CO2 (R00268, EC 1.1.1.42). Catalysed by isocitrate dehydrogenase: CEQ32_03030. Alternatively: Isocitrate + NADP+ <=> 2-Oxoglutarate + CO2 + NADPH + H+ (R00267, EC 1.1.1.42). Catalysed by isocitrate dehydrogenase: CEQ32_03030. Alternatively: Isocitrate + NAD+ <=> 2-Oxoglutarate + CO2 + NADH + H+ (R00709, EC 1.1.1.41). Catalysed by isocitrate dehydrogenase (NAD+): CEQ32_08475.

Reaction sequence 3:
1) 3-Methyl-2-oxobutanoic acid + Acetyl-CoA => alpha-Isopropylmalate. alpha-Isopropylmalate + CoA <=> Acetyl-CoA + 3-Methyl-2-oxobutanoic acid + H2O (R01213, EC 2.3.3.13). Catalysed by 2-isopropylmalate synthase: CEQ32_18575.
2) alpha-Isopropylmalate => (2R,3S)-3-Isopropylmalate. alpha-Isopropylmalate <=> 2-Isopropylmaleate + H2O (R03968, EC 4.2.1.33). Catalysed by 3-isopropylmalate/(R)-2-methylmalate dehydratase large subunit: leuC (CEQ32_18585); 3-isopropylmalate/(R)-2-methylmalate dehydratase small subunit: leuD (CEQ32_18590). Then: (2R,3S)-3-Isopropylmalate <=> 2-Isopropylmaleate + H2O (R04001, EC 4.2.1.33). Catalysed by 3-isopropylmalate/(R)-2-methylmalate dehydratase large subunit: leuC; 3-isopropylmalate/(R)-2-methylmalate dehydratase small subunit: leuD.
3) (2R,3S)-3-Isopropylmalate => 4-Methyl-2-oxopentanoate. (2R,3S)-3-Isopropylmalate + NAD+ <=> (2S)-2-Isopropyl-3-oxosuccinate + NADH + H+ (R04426, EC 1.1.1.85). Catalysed by 3-isopropylmalate dehydrogenase: leuB (CEQ32_18580). Then: 4-Methyl-2-oxopentanoate + CO2 <=> (2S)-2-Isopropyl-3-oxosuccinate (R01652). Non-enzymatic.

Reaction sequence 4 (genes listed for only part of it):
1) L-Glutamate => N-Acetyl-L-glutamate. Acetyl-CoA + L-Glutamate <=> CoA + N-Acetyl-L-glutamate (R00259, EC 2.3.1.1). Catalysed by amino-acid N-acetyltransferase: CEQ32_18545.
2) N-Acetyl-L-glutamate => N-Acetyl-L-glutamate 5-phosphate. ATP + N-Acetyl-L-glutamate <=> ADP + N-Acetyl-L-glutamate 5-phosphate (R02649, EC 2.7.2.8). Catalysed by acetylglutamate kinase: argB (CEQ32_17495).
3) N-Acetyl-L-glutamate 5-phosphate => N-Acetyl-L-glutamate 5-semialdehyde. N-Acetyl-L-glutamate 5-semialdehyde + Orthophosphate + NADP+ <=> N-Acetyl-L-glutamate 5-phosphate + NADPH + H+ (R03443, EC 1.2.1.38). Catalysed by N-acetyl-gamma-glutamyl-phosphate reductase: CEQ32_17490.
4) N-Acetyl-L-glutamate 5-semialdehyde => N-Acetylornithine. N-Acetylornithine + 2-Oxoglutarate <=> N-Acetyl-L-glutamate 5-semialdehyde + L-Glutamate (R02283, EC 2.6.1.11). Catalysed by acetylornithine/N-succinyldiaminopimelate aminotransferase: CEQ32_13025.
5) N-Acetylornithine => L-Ornithine. Reaction R00669 or R02282. No gene is listed for this step.

Reaction sequence 5 (genes listed for only part of it):
1) Pyruvate => (R)-2-Methylmalate. Reaction R07399. No gene is listed for this step.
2) (R)-2-Methylmalate => 2-Methylmaleate. (R)-2-Methylmalate <=> 2-Methylmaleate + H2O (R03896, EC 4.2.1.35). Catalysed by 3-isopropylmalate/(R)-2-methylmalate dehydratase large subunit: leuC; 3-isopropylmalate/(R)-2-methylmalate dehydratase small subunit: leuD.
3) 2-Methylmaleate => D-erythro-3-Methylmalate. 2-Methylmaleate + H2O <=> D-erythro-3-Methylmalate (R03898, EC 4.2.1.35). Catalysed by 3-isopropylmalate/(R)-2-methylmalate dehydratase large subunit: leuC; 3-isopropylmalate/(R)-2-methylmalate dehydratase small subunit: leuD.
4) D-erythro-3-Methylmalate => 2-Oxobutanoate. 2-Oxobutanoate + CO2 + NADH + H+ <=> D-erythro-3-Methylmalate + NAD+ (R00994, EC 1.1.1.85). Catalysed by 3-isopropylmalate dehydrogenase: leuB.

Further reactions:
L-Aspartate => 4-Phospho-L-aspartate. ATP + L-Aspartate <=> ADP + 4-Phospho-L-aspartate (R00480, EC 2.7.2.4). Catalysed by aspartate kinase: CEQ32_19700, CEQ32_21935.
4-Phospho-L-aspartate => L-Aspartate 4-semialdehyde. L-Aspartate 4-semialdehyde + Orthophosphate + NADP+ <=> 4-Phospho-L-aspartate + NADPH + H+ (R02291, EC 1.2.1.11). Catalysed by aspartate-semialdehyde dehydrogenase: CEQ32_01480.
2-Oxoglutarate <=> L-Glutamate. L-Alanine + 2-Oxoglutarate <=> Pyruvate + L-Glutamate (R00258, EC 2.6.1.2). Catalysed by alanine-synthesizing transaminase: CEQ32_05230.
Links 2-Oxoglutarate + L-Phenylalanine and L-Glutamate + Phenylpyruvate. L-Phenylalanine + 2-Oxoglutarate <=> Phenylpyruvate + L-Glutamate (R00694, EC 2.6.1.1). Catalysed by aspartate aminotransferase: CEQ32_04880.
Links 2-Oxoglutarate + L-Tyrosine and L-Glutamate + 3-(4-Hydroxyphenyl)pyruvate. L-Tyrosine + 2-Oxoglutarate <=> 3-(4-Hydroxyphenyl)pyruvate + L-Glutamate (R00734, EC 2.6.1.1). Catalysed by aspartate aminotransferase: CEQ32_04880.
2-Oxoglutarate => Succinyl-CoA. 2-Oxoglutarate + CoA + NAD+ <=> Succinyl-CoA + CO2 + NADH + H+ (R08549, EC 1.2.1.105). Catalysed by 2-oxoglutarate dehydrogenase E1 component: CEQ32_06620; dihydrolipoyl dehydrogenase: lpdA (CEQ32_13970); 2-oxoglutarate dehydrogenase E2 component (dihydrolipoamide succinyltransferase): CEQ32_06615.
2-Oxoadipate => Glutaryl-CoA. 2-Oxoadipate + CoA + NAD+ <=> Glutaryl-CoA + CO2 + NADH + H+ (R01933, EC 1.2.1.-). Catalysed by dihydrolipoyl dehydrogenase: lpdA; 2-oxoglutarate dehydrogenase E2 component (dihydrolipoamide succinyltransferase): CEQ32_06615.
Pyruvate => Acetyl-CoA. Pyruvate + CoA + NAD+ <=> Acetyl-CoA + CO2 + NADH + H+ (R00209, EC 1.2.1.104). Catalysed by pyruvate dehydrogenase E1 component: aceE (CEQ32_13980); dihydrolipoyl dehydrogenase: lpdA; pyruvate dehydrogenase E2 component (dihydrolipoyllysine-residue acetyltransferase): aceF (CEQ32_13975).
3-Methyl-2-oxobutanoic acid => 2-Methylpropanoyl-CoA. 3-Methyl-2-oxobutanoic acid + CoA + NAD+ <=> 2-Methylpropanoyl-CoA + CO2 + NADH + H+ (R01210, EC 1.2.1.25). Catalysed by 2-oxoisovalerate dehydrogenase E1 component subunit alpha: CEQ32_04300; 2-oxoisovalerate dehydrogenase E1 component subunit beta: CEQ32_04305; dihydrolipoyl dehydrogenase: lpdA; 2-oxoisovalerate dehydrogenase E2 component (dihydrolipoyl transacylase): CEQ32_04310.
2-Oxobutanoate <=> (S)-2-Aminobutanoate. (S)-2-Aminobutanoate + 2-Oxoglutarate <=> 2-Oxobutanoate + L-Glutamate (R10991, EC 2.6.1.42). Catalysed by branched-chain amino acid aminotransferase: CEQ32_14325.
(S)-3-Methyl-2-oxopentanoic acid => (S)-2-Methylbutanoyl-CoA. (S)-3-Methyl-2-oxopentanoic acid + CoA + NAD+ <=> (S)-2-Methylbutanoyl-CoA + CO2 + NADH + H+ (R03171, EC 1.2.1.25). Catalysed by 2-oxoisovalerate dehydrogenase E1 component subunit alpha: CEQ32_04300; 2-oxoisovalerate dehydrogenase E1 component subunit beta: CEQ32_04305; dihydrolipoyl dehydrogenase: lpdA; 2-oxoisovalerate dehydrogenase E2 component (dihydrolipoyl transacylase): CEQ32_04310.
Oxaloacetate <=> L-Aspartate. L-Aspartate + 2-Oxoglutarate <=> Oxaloacetate + L-Glutamate (R00355, EC 2.6.1.1). Catalysed by aspartate aminotransferase: CEQ32_04880.
alpha-Isopropylmalate => (2R,3S)-3-Isopropylmalate. (2R,3S)-3-Isopropylmalate <=> alpha-Isopropylmalate (R10170, EC 4.2.1.33). Catalysed by 3-isopropylmalate/(R)-2-methylmalate dehydratase large subunit: leuC; 3-isopropylmalate/(R)-2-methylmalate dehydratase small subunit: leuD.
(2R,3S)-3-Isopropylmalate => 4-Methyl-2-oxopentanoate. (2R,3S)-3-Isopropylmalate + NAD+ <=> 4-Methyl-2-oxopentanoate + CO2 + NADH + H+ (R10052, EC 1.1.1.85). Catalysed by 3-isopropylmalate dehydrogenase: leuB.
4-Methyl-2-oxopentanoate <=> L-Leucine. L-Leucine + 2-Oxoglutarate <=> 4-Methyl-2-oxopentanoate + L-Glutamate (R01090, EC 2.6.1.42). Catalysed by branched-chain amino acid aminotransferase: CEQ32_14325.
4-Methyl-2-oxopentanoate => 3-Methylbutanoyl-CoA. 4-Methyl-2-oxopentanoate + CoA + NAD+ <=> 3-Methylbutanoyl-CoA + CO2 + NADH + H+ (R01651, EC 1.2.1.25). Catalysed by 2-oxoisovalerate dehydrogenase E1 component subunit alpha: CEQ32_04300; 2-oxoisovalerate dehydrogenase E1 component subunit beta: CEQ32_04305; dihydrolipoyl dehydrogenase: lpdA; 2-oxoisovalerate dehydrogenase E2 component (dihydrolipoyl transacylase): CEQ32_04310.
L-Alanine <=> Pyruvate. L-Alanine + Glyoxylate <=> Pyruvate + Glycine (R00369, EC 2.6.1.44). Catalysed by alanine-glyoxylate transaminase / serine-glyoxylate transaminase / serine-pyruvate transaminase: CEQ32_18240.
2-(2'-Methylthio)ethylmalic acid <=> 3-(2'-Methylthio)ethylmalic acid (R08620, EC 4.2.1.170). Catalysed by 3-isopropylmalate/(R)-2-methylmalate dehydratase large subunit: leuC.
Links 2-Oxo-5-methylthiopentanoic acid and Homomethionine. 2-Oxo-5-methylthiopentanoic acid + L-Amino acid <=> Homomethionine + 2-Oxo acid (R08622, EC 2.6.1.-). Catalysed by branched-chain amino acid aminotransferase: CEQ32_14325.
2-(3'-Methylthio)propylmalic acid <=> 3-(3'-Methylthio)propylmalic acid (R08624, EC 4.2.1.170). Catalysed by 3-isopropylmalate/(R)-2-methylmalate dehydratase large subunit: leuC.
Links 2-Oxo-6-methylthiohexanoic acid and Dihomomethionine. 2-Oxo-6-methylthiohexanoic acid + L-Amino acid <=> Dihomomethionine + 2-Oxo acid (R08626, EC 2.6.1.-). Catalysed by branched-chain amino acid aminotransferase: CEQ32_14325.
2-(4'-Methylthio)butylmalic acid <=> 3-(4'-Methylthio)butylmalic acid (R08628, EC 4.2.1.170). Catalysed by 3-isopropylmalate/(R)-2-methylmalate dehydratase large subunit: leuC.
2-(5'-Methylthio)pentylmalic acid <=> 3-(5'-Methylthio)pentylmalic acid (R08634, EC 4.2.1.170). Catalysed by 3-isopropylmalate/(R)-2-methylmalate dehydratase large subunit: leuC.
2-(6'-Methylthio)hexylmalic acid <=> 3-(6'-Methylthio)hexylmalic acid (R08641, EC 4.2.1.170). Catalysed by 3-isopropylmalate/(R)-2-methylmalate dehydratase large subunit: leuC.
2-(7'-Methylthio)heptylmalic acid <=> 3-(7'-Methylthio)heptylmalic acid (R08645, EC 4.2.1.170). Catalysed by 3-isopropylmalate/(R)-2-methylmalate dehydratase large subunit: leuC.

Name of this pathway: 2-Oxocarboxylic acid metabolism - Shewanella sp. FDAARGOS_354
KEGG pathway shf01210
Class: Pathway map

Modules complete in this genome:
Valine/isoleucine biosynthesis, pyruvate => valine / 2-oxobutanoate => isoleucine (M00019)
Citrate cycle, first carbon oxidation, oxaloacetate => 2-oxoglutarate (M00010)
Citrate cycle, second carbon oxidation, 2-oxoglutarate => oxaloacetate (M00011)
Leucine biosynthesis, 2-oxoisovalerate => 2-oxoisocaproate (M00432)
Pyruvate oxidation, pyruvate => acetyl-CoA (M00307)
